Pathway: Pentose phosphate pathway - Pseudomonas sp. RU47
KEGG pathway psru00030
Organism: Pseudomonas sp. RU47 (Prokaryotes > Bacteria > other Gammaproteobacteria > Pseudomonas)
The steps and any description are KEGG's general ones. This genome's genes are matched to them by orthology.
Only part of this genome's gene assignments is listed here.
Class: Metabolism > Carbohydrate metabolism

[Pentose phosphate pathway, non-oxidative phase, fructose-6P => ribose-5P (module M00007, complete in this genome)]
1) D-Fructose 6-phosphate + D-Glyceraldehyde 3-phosphate <=> D-Erythrose 4-phosphate + D-Xylulose 5-phosphate (R01067, EC 2.2.1.1). Catalysed by transketolase: tkt (CCX46_27860).
2) D-Erythrose 4-phosphate + D-Fructose 6-phosphate <=> Sedoheptulose 7-phosphate + D-Glyceraldehyde 3-phosphate. Sedoheptulose 7-phosphate + D-Glyceraldehyde 3-phosphate <=> D-Erythrose 4-phosphate + D-Fructose 6-phosphate (R08575, EC 2.2.1.2). Catalysed by transaldolase: tal (CCX46_20125).
3) Sedoheptulose 7-phosphate + D-Glyceraldehyde 3-phosphate <=> D-Ribose 5-phosphate + D-Xylulose 5-phosphate (R01641, EC 2.2.1.1). Catalysed by transketolase: tkt.
4) D-Xylulose 5-phosphate <=> D-Ribulose 5-phosphate. Reaction R01529.
5) D-Ribulose 5-phosphate <=> D-Ribose 5-phosphate. Reaction R01056.

[Pentose phosphate pathway (Pentose phosphate cycle) (module M00004, partly present)]
1) beta-D-Glucose 6-phosphate => D-Glucono-1,5-lactone 6-phosphate. Reaction R02736 or R10907.
2) D-Glucono-1,5-lactone 6-phosphate => 6-Phospho-D-gluconate. D-Glucono-1,5-lactone 6-phosphate + H2O <=> 6-Phospho-D-gluconate (R02035, EC 3.1.1.31). Catalysed by 6-phosphogluconolactonase: pgl (CCX46_23005).
3) 6-Phospho-D-gluconate => D-Ribulose 5-phosphate. 6-Phospho-D-gluconate + NADP+ <=> D-Ribulose 5-phosphate + CO2 + NADPH + H+ (R01528, EC 1.1.1.44). Catalysed by 6-phosphogluconate dehydrogenase: gnd (CCX46_15470). Alternatively: 6-Phospho-D-gluconate + NAD+ <=> D-Ribulose 5-phosphate + CO2 + NADH + H+ (R10221, EC 1.1.1.343). Catalysed by 6-phosphogluconate dehydrogenase: gnd.
4) D-Ribulose 5-phosphate <=> D-Xylulose 5-phosphate. Reaction R01529.
5) From the product of step 3: D-Ribulose 5-phosphate <=> D-Ribose 5-phosphate. Reaction R01056.
6) D-Ribose 5-phosphate + D-Xylulose 5-phosphate <=> Sedoheptulose 7-phosphate + D-Glyceraldehyde 3-phosphate. Reaction R01641 (tkt), as in step 3 of module M00007.
7) Sedoheptulose 7-phosphate + D-Glyceraldehyde 3-phosphate <=> D-Erythrose 4-phosphate + D-Fructose 6-phosphate. Reaction R08575 (tal), as in step 2 of module M00007.
8) D-Erythrose 4-phosphate + D-Xylulose 5-phosphate <=> D-Fructose 6-phosphate + D-Glyceraldehyde 3-phosphate. Reaction R01067 (tkt), as in step 1 of module M00007.
9) D-Fructose 6-phosphate <=> alpha-D-Glucose 6-phosphate. alpha-D-Glucose 6-phosphate <=> D-Fructose 6-phosphate (R13199, EC 5.3.1.9). Catalysed by glucose-6-phosphate isomerase: CCX46_25460.
10) alpha-D-Glucose 6-phosphate <=> beta-D-Glucose 6-phosphate (R02739, EC 5.3.1.9). Catalysed by glucose-6-phosphate isomerase: CCX46_25460.

[Further reactions]
- D-Fructose 1,6-bisphosphate <=> D-Glyceraldehyde 3-phosphate. D-Fructose 1,6-bisphosphate <=> Glycerone phosphate + D-Glyceraldehyde 3-phosphate (R01068, EC 4.1.2.13). Catalysed by fructose-bisphosphate aldolase, class II: fba (CCX46_27835).
- D-Glyceraldehyde 3-phosphate => 3-Phospho-D-glycerate. D-Glyceraldehyde 3-phosphate + NADP+ + H2O <=> 3-Phospho-D-glycerate + NADPH + H+ (R01058, EC 1.2.1.9). Catalysed by glyceraldehyde-3-phosphate dehydrogenase (NADP+): CCX46_16055.
- alpha-D-Glucose 6-phosphate <=> beta-D-Fructose 6-phosphate (R02740, EC 5.3.1.9). Catalysed by glucose-6-phosphate isomerase: CCX46_25460.
- D-Gluconic acid <=> 2-Keto-D-gluconic acid. D-Gluconic acid + NADP+ <=> 2-Keto-D-gluconic acid + NADPH + H+ (R01739, EC 1.1.1.215). Catalysed by glyoxylate/hydroxypyruvate/2-ketogluconate reductase: CCX46_04755.
- D-Ribose <=> D-Ribose 5-phosphate. ATP + D-Ribose <=> ADP + D-Ribose 5-phosphate (R01051, EC 2.7.1.15). Catalysed by ribokinase: rbsK (CCX46_10235).
- alpha-D-Ribose 1-phosphate <=> D-Ribose 5-phosphate (R01057, EC 5.4.2.2). Catalysed by phosphoglucomutase: CCX46_13960.
- Deoxyribose <=> 2-Deoxy-D-ribose 5-phosphate. 2-Deoxy-D-ribose 5-phosphate + ADP <=> Deoxyribose + ATP (R02750, EC 2.7.1.15). Catalysed by ribokinase: rbsK.

[Modules complete in this genome]
- Pentose phosphate pathway, non-oxidative phase, fructose-6P => ribose-5P (M00007)
- Entner-Doudoroff pathway, glucose-6P => glyceraldehyde-3P + pyruvate (M00008)
